AGORA2 Bifidobacterium breve ERR2230051: Propanoate metabolism
Organism: Bifidobacterium breve ERR2230051
4 reactions and 7 genes.

1. Acetoacetyl Coenzyme A:Acetate Coa-Transferase, EC 6.2.1.16
   Acetoacetate + ATP + CoA => Acetoacetyl-CoA + AMP + Diphosphate  (cytosol)
   Genes: unknown gene and (ERR2230051.contigs.RAST.CDS.203 or ERR2230051.contigs.RAST.CDS.454 or ERR2230051.contigs.RAST.CDS.171 or ERR2230051.contigs.RAST.CDS.1936)

2. 2-Oxobutanoate formate lyase, EC 2.3.1.54
   2-Oxobutanoate + CoA => Formate + Propanoyl-CoA  (cytosol)
   Genes: ERR2230051.contigs.RAST.CDS.777

3. Phosphate acetyltransferase, EC 2.3.1.8
   phosphate + Propanoyl-CoA => CoA + Propanoyl phosphate  (cytosol)
   Genes: ERR2230051.contigs.RAST.CDS.802

4. Propionate kinase, EC 2.7.2.1
   ADP + Propanoyl phosphate <=> ATP + Propionate  (cytosol)
   Genes: ERR2230051.contigs.RAST.CDS.803